Styrene degradation - Chryseobacterium sp. PMSZPI
KEGG pathway chrr00643
Organism: Chryseobacterium sp. PMSZPI (Prokaryotes > Bacteria > Bacteroidota > Chryseobacterium)
Genes are placed on KEGG's reference pathway by orthology. The organism may not use every step.
Only part of this genome's gene assignments is listed here.
Class: Metabolism > Xenobiotics biodegradation and metabolism

Reactions:
* Homogentisate => 4-Maleylacetoacetate. Homogentisate + Oxygen <=> 4-Maleylacetoacetate (R02519, EC 1.13.11.5). Catalysed by homogentisate 1,2-dioxygenase: ACL0VS_14075.
* 4-Fumarylacetoacetate => Fumarate + Acetoacetate. Acetoacetate + Fumarate <=> 4-Fumarylacetoacetate + H2O (R01364, EC 3.7.1.2). Catalysed by fumarylacetoacetase: fahA (ACL0VS_14045).
